One subsystem of 1886.0 (lanl/friendlyNets), a genome-scale metabolic model of Streptomyces albidoflavus: 6 reactions and 7 genes.
The model file names no subsystems; reactions are grouped by the subsystem or pathway that their identifiers have in BiGG, VMH, KEGG or MetaCyc, so a group may be only a fragment of its pathway.

- Pyridoxamine phosphate + H2O + O2 -> Pyridoxal phosphate + NH3 + H2O2 in the cytosol. Pyridoxamine-5'-phosphate:oxygen oxidoreductase (deaminating) (EC 1.4.3.5), encoded by QXQ26539.1 or QXQ26565.1.
- Pyridoxol + NADP <-> Pyridoxal + NADPH + H+ in the cytosol. Pyridoxine:NADP+ 4-oxidoreductase (EC 1.1.1.65), encoded by QXQ26424.1.
- 4-(Phosphonooxy)-threonine + H2O -> 4-Hydroxy-L-threonine + Phosphate in the cytosol. O-Phospho-4-hydroxy-L-threonine phospho-lyase (adding water) (EC 4.2.3.1), encoded by QXQ27226.1.
- L-Glutamine + Glyceraldehyde3-phosphate + D-Ribulose5-phosphate -> 3 H2O + Phosphate + Pyridoxal phosphate + L-Glutamate + H+ in the cytosol. Pyridoxal 5-phosphate synthase, encoded by QXQ23740.1 or QXQ23741.1.
- 2-Oxoglutarate + 4-(Phosphonooxy)-threonine <-> 2-Oxo-3-hydroxy-4-phosphobutanoate + L-Glutamate in the cytosol. O-Phospho-4-hydroxy-L-threonine:2-oxoglutarate aminotransferase (EC 2.6.1.52), encoded by QXQ26518.1.
- Pyridoxine phosphate + O2 -> Pyridoxal phosphate + H2O2 in the cytosol. Pyridoxine 5-phosphate:oxygen oxidoreductase (deaminating) (EC 1.4.3.5), encoded by QXQ26539.1 or QXQ26565.1.

Subsystem: Vitamin B6 metabolism